Cardiolipin Biosynthesis CL(22:5(4Z,7Z,10Z,13Z,16Z)/16:0/22:6(4Z,7Z,10Z,13Z,16Z,19Z)/20:4(5Z,8Z,11Z,14Z)) (SMP0233998)

Organism: Homo sapiens
Category: Metabolite Pathway / Metabolic

Summary:
Cardiolipin (CL) is an important component of the inner mitochondrial membrane where it constitutes about 20% of the total lipid composition. It is essential for the optimal function of numerous enzymes that are involved in mitochondrial energy metabolism (Wikipedia). Cardiolipin biosynthesis occurs mainly in the mitochondria, but there also exists an alternative synthesis route for CDP-diacylglycerol that takes place in the endoplasmic reticulum. This second route may supplement this pathway. All membrane-localized enzymes are coloured dark green in the image. First, dihydroxyacetone phosphate (or glycerone phosphate) from glycolysis is used by the cytosolic enzyme glycerol-3-phosphate dehydrogenase [NAD(+)] to synthesize sn-glycerol 3-phosphate. Second, the mitochondrial outer membrane enzyme glycerol-3-phosphate acyltransferase esterifies an acyl-group to the sn-1 position of sn-glycerol 3-phosphate to form 1-acyl-sn-glycerol 3-phosphate (lysophosphatidic acid or LPA). Third, the enzyme 1-acyl-sn-glycerol-3-phosphate acyltransferase converts LPA into phosphatidic acid (PA or 1,2-diacyl-sn-glycerol 3-phosphate) by esterifying an acyl-group to the sn-2 position of the glycerol backbone. PA is then transferred to the inner mitochondrial membrane to continue cardiolipin synthesis. Fourth, magnesium-dependent phosphatidate cytidylyltransferase catalyzes the conversion of PA into CDP-diacylglycerol. Fifth, CDP-diacylglycerol--glycerol-3-phosphate 3-phosphatidyltransferase synthesizes phosphatidylglycerophosphate (PGP). Sixth, phosphatidylglycerophosphatase and protein-tyrosine phosphatase dephosphorylates PGP to form phosphatidylglycerol (PG). Last, cardiolipin synthase catalyzes the synthesis of cardiolipin by transferring a phosphatidyl group from a second CDP-diacylglycerol to PG. It requires a divalent metal cation cofactor.

Proteins:
Glycerol-3-phosphate dehydrogenase [NAD(+)], cytoplasmic (GPD1, P21695); 1-Acyl-sn-glycerol-3-phosphate acyltransferase epsilon (AGPAT5, Q9NUQ2); Phosphatidate cytidylyltransferase 2 (CDS2, O95674); CDP-diacylglycerol--glycerol-3-phosphate 3-phosphatidyltransferase, mitochondrial (PGS1, Q32NB8); Phosphatidylglycerophosphatase and protein-tyrosine phosphatase 1 (PTPMT1, Q8WUK0); Cardiolipin synthase (CRLS1, Q9UJA2); Glycerol-3-phosphate acyltransferase

Genes in the diagram:
GPAM

Metabolites:
CDP-DG(22:5(4Z,7Z,10Z,13Z,16Z)/16:0); CDP-DG(22:6(4Z,7Z,10Z,13Z,16Z,19Z)/20:4(5Z,8Z,11Z,14Z)); Coenzyme A; Cytidine monophosphate; Cytidine triphosphate; Dihydroxyacetone phosphate; Glycerol 3-phosphate; Hydrogen Ion; LysoPA(22:5(4Z,7Z,10Z,13Z,16Z)/0:0); NAD; NADH; Osbondoyl-CoA; PA(22:5(4Z,7Z,10Z,13Z,16Z)/16:0); PG(16:0/16:0); PGP(22:5(4Z,7Z,10Z,13Z,16Z)/16:0); Phosphate; Pyrophosphate; Water

Reactions among these elements:
1. Cytidine triphosphate + PA(22:5(4Z,7Z,10Z,13Z,16Z)/16:0) => Pyrophosphate + CDP-DG(22:5(4Z,7Z,10Z,13Z,16Z)/16:0); catalyst: Phosphatidate cytidylyltransferase 2 (CDS2)
2. Dihydroxyacetone phosphate + NADH => Glycerol 3-phosphate + NAD; catalyst: Glycerol-3-phosphate dehydrogenase [NAD(+)], cytoplasmic (GPD1)
3. CDP-DG(22:5(4Z,7Z,10Z,13Z,16Z)/16:0) + Glycerol 3-phosphate => PGP(22:5(4Z,7Z,10Z,13Z,16Z)/16:0) + Cytidine monophosphate; catalyst: CDP-diacylglycerol--glycerol-3-phosphate 3-phosphatidyltransferase, mitochondrial (PGS1)
4. Osbondoyl-CoA + Glycerol 3-phosphate => Coenzyme A + LysoPA(22:5(4Z,7Z,10Z,13Z,16Z)/0:0); catalyst: Glycerol-3-phosphate acyltransferase (GPAM)

References:
PMID 16678169, PMID 21173190, PMID 22409430, PMID 18238778, PMID 16460752, PMID 24549054, PMID 7772607, PMID 14702039, PMID 17974005